One subsystem of GFM_TBhypometabat3815_SEED_model (celawson87/reverseEcology), a genome-scale metabolic model of an organism or community that the file does not name: 6 reactions and 3 genes.
The model file names no subsystems; reactions are grouped by the subsystem or pathway that their identifiers have in BiGG, VMH, KEGG or MetaCyc, so a group may be only a fragment of its pathway.

reaction | equation | compartment | EC | gene rule | PMID
ATP:dephospho-CoA 3'-phosphotransferase | Dephospho-CoA + ATP → CoA + ADP | cytosol_0 | 2.7.1.24 | kb|g.234910.CDS.1827 | -
phosphopantothenate-cysteine ligase | L-Cysteine + 4-phosphopantothenate + CTP → PPi + (R)-4'-Phosphopantothenoyl-L-cysteine + CMP | cytosol_0 | 6.3.2.5 | kb|g.234910.CDS.1733 | -
N-[(R)-4'-Phosphopantothenoyl]-L-cysteine carboxy-lyase | H+ + (R)-4'-Phosphopantothenoyl-L-cysteine → CO2 + Phosphopantetheine | cytosol_0 | 4.1.1.36 | kb|g.234910.CDS.1733 and kb|g.234910.CDS.1733 | -
2,3-Dihydroxy-3-methylbutanoate:NADP+ oxidoreductase (isomerizing) | H+ + ALCTT + NADPH ⇌ NADP + 2,3-Dihydroxy-isovalerate | cytosol_0 | 1.1.1.86 | kb|g.234910.CDS.441 | -
(R)-4'-Phosphopantothenate:L-cysteine ligase | ATP + L-Cysteine + 4-phosphopantothenate → AMP + PPi + (R)-4'-Phosphopantothenoyl-L-cysteine | cytosol_0 | 6.3.2.5 | kb|g.234910.CDS.1733 | -
(R)-Pantoate:NADP+ 2-oxidoreductase | NADP + Pantoate ⇌ H+ + 2-Dehydropantoate + NADPH | cytosol_0 | 1.1.1.169 | kb|g.234910.CDS.441 | -

Subsystem: Pantothenate and CoA biosynthesis